AGORA2 Escherichia coli MP021566 1: O-glycan degradation
Organism: Escherichia coli MP021566 1
5 reactions and 2 genes.

1. GD1b synthase (GD1BS)
   CMP-N-acetyl-beta-neuraminate(2-) + ganglioside GM1 ⇌ CMP + GD1b + H+  (cytosol)
   Genes: ECMP0215661_RS18685

2. GD2 synthase (GD2S)
   N-Acetyl-D-galactosaminyl-1,4-beta-N-acetylneuraminyl-2,3-alpha-D- galactosyl-1,4-beta-D-glucosylceramide + CMP-N-acetyl-beta-neuraminate(2-) ⇌ CMP + GD2 + H+  (cytosol)
   Genes: ECMP0215661_RS18685

3. GQ1 synthase (GQ1S)
   CMP-N-acetyl-beta-neuraminate(2-) + GT1a ⇌ CMP + GQ1 + H+  (cytosol)
   Genes: ECMP0215661_RS18685

4. GT1b synthase (GT1BS)
   CMP-N-acetyl-beta-neuraminate(2-) + N-acetylneuraminosyl-D-galactosyl-N-acetyl-D-galactosaminyl-(N-acetylneuraminosyl)-D-galactosyl-D-glucosylceramide dianion ⇌ CMP + GT1b + H+  (cytosol)
   Genes: ECMP0215661_RS18685

5. Sialidase, Cytosol (Neu2) (NEU23)
   GT1b + H2O → N-acetylneuraminate + GD1b  (cytosol)
   Genes: WP_000871505.1
   MetaNetX MNXR85310

Genes: ECMP0215661_RS18685, WP_000871505.1